# Metabolic pathways - Ralstonia solanacearum CFBP2957 (part 1 of 8)
KEGG pathway rsc01100
Organism: Ralstonia solanacearum CFBP2957 (Prokaryotes > Bacteria > Betaproteobacteria > Ralstonia)
The steps and any description are KEGG's general ones. This genome's genes are matched to them by orthology.
Class: Pathway map

Fatty acid biosynthesis, elongation (module M00083, complete in this genome)
1) Acetyl-[acyl-carrier protein] + Malonyl-[acyl-carrier protein] <=> Acetoacetyl-[acp]. Acetyl-[acyl-carrier protein] + Malonyl-[acyl-carrier protein] <=> Acetoacetyl-[acp] + CO2 + Acyl-carrier protein (R04355, EC 2.3.1.179, 2.3.1.41). Catalysed by 3-oxoacyl-[acyl-carrier-protein] synthase I: RCFBP_21057; 3-oxoacyl-[acyl-carrier-protein] synthase II: fabF (RCFBP_20424).
2) Acetoacetyl-[acp] <=> (3R)-3-Hydroxybutanoyl-[acyl-carrier protein]. (3R)-3-Hydroxybutanoyl-[acyl-carrier protein] + NADP+ <=> Acetoacetyl-[acp] + NADPH + H+ (R04533, EC 1.1.1.100). Catalysed by 3-oxoacyl-[acyl-carrier protein] reductase: RCFBP_11080, fabG (RCFBP_11210), fabG (RCFBP_20426), fabG (RCFBP_20940), fabG (RCFBP_21049).
3) (3R)-3-Hydroxybutanoyl-[acyl-carrier protein] <=> But-2-enoyl-[acyl-carrier protein]. (3R)-3-Hydroxybutanoyl-[acyl-carrier protein] <=> But-2-enoyl-[acyl-carrier protein] + H2O (R04428, EC 4.2.1.59). Catalysed by 3-hydroxyacyl-[acyl-carrier-protein] dehydratase: fabZ (RCFBP_20018).
4) But-2-enoyl-[acyl-carrier protein] <=> Butyryl-[acp]. Butyryl-[acp] + NAD+ <=> But-2-enoyl-[acyl-carrier protein] + NADH + H+ (R04429, EC 1.3.1.9). Catalysed by enoyl-[acyl-carrier protein] reductase I: fabI (RCFBP_20261). Alternatively: Butyryl-[acp] + NADP+ <=> But-2-enoyl-[acyl-carrier protein] + NADPH + H+ (R04430, EC 1.3.1.10). Catalysed by enoyl-[acyl-carrier protein] reductase I: fabI.
5) Butyryl-[acp] + Malonyl-[acyl-carrier protein] <=> 3-Oxohexanoyl-[acp]. Butyryl-[acp] + Malonyl-[acyl-carrier protein] <=> 3-Oxohexanoyl-[acp] + CO2 + Acyl-carrier protein (R04952, EC 2.3.1.179, 2.3.1.41). Catalysed by 3-oxoacyl-[acyl-carrier-protein] synthase I: RCFBP_21057; 3-oxoacyl-[acyl-carrier-protein] synthase II: fabF.
6) 3-Oxohexanoyl-[acp] <=> (3R)-3-Hydroxyhexanoyl-[acyl-carrier protein]. (3R)-3-Hydroxyhexanoyl-[acyl-carrier protein] + NADP+ <=> 3-Oxohexanoyl-[acp] + NADPH + H+ (R04953, EC 1.1.1.100). Catalysed by 3-oxoacyl-[acyl-carrier protein] reductase: RCFBP_11080, fabG.
7) (3R)-3-Hydroxyhexanoyl-[acyl-carrier protein] <=> trans-Hex-2-enoyl-[acp]. (3R)-3-Hydroxyhexanoyl-[acyl-carrier protein] <=> trans-Hex-2-enoyl-[acp] + H2O (R04954, EC 4.2.1.59). Catalysed by 3-hydroxyacyl-[acyl-carrier-protein] dehydratase: fabZ.
8) trans-Hex-2-enoyl-[acp] <=> Hexanoyl-[acp]. Hexanoyl-[acp] + NAD+ <=> trans-Hex-2-enoyl-[acp] + NADH + H+ (R04955, EC 1.3.1.9). Catalysed by enoyl-[acyl-carrier protein] reductase I: fabI. Alternatively: Hexanoyl-[acp] + NADP+ <=> trans-Hex-2-enoyl-[acp] + NADPH + H+ (R04956, EC 1.3.1.10). Catalysed by enoyl-[acyl-carrier protein] reductase I: fabI.
9) Hexanoyl-[acp] + Malonyl-[acyl-carrier protein] <=> 3-Oxooctanoyl-[acp]. Hexanoyl-[acp] + Malonyl-[acyl-carrier protein] <=> 3-Oxooctanoyl-[acp] + CO2 + Acyl-carrier protein (R04957, EC 2.3.1.179, 2.3.1.41). Catalysed by 3-oxoacyl-[acyl-carrier-protein] synthase I: RCFBP_21057; 3-oxoacyl-[acyl-carrier-protein] synthase II: fabF.
10) 3-Oxooctanoyl-[acp] <=> (3R)-3-Hydroxyoctanoyl-[acyl-carrier protein]. (3R)-3-Hydroxyoctanoyl-[acyl-carrier protein] + NADP+ <=> 3-Oxooctanoyl-[acp] + NADPH + H+ (R04536, EC 1.1.1.100). Catalysed by 3-oxoacyl-[acyl-carrier protein] reductase: RCFBP_11080, fabG.
11) (3R)-3-Hydroxyoctanoyl-[acyl-carrier protein] <=> trans-Oct-2-enoyl-[acp]. (3R)-3-Hydroxyoctanoyl-[acyl-carrier protein] <=> trans-Oct-2-enoyl-[acp] + H2O (R04537, EC 4.2.1.59). Catalysed by 3-hydroxyacyl-[acyl-carrier-protein] dehydratase: fabZ.
12) trans-Oct-2-enoyl-[acp] <=> Octanoyl-[acp]. Octanoyl-[acp] + NAD+ <=> trans-Oct-2-enoyl-[acp] + NADH + H+ (R04958, EC 1.3.1.9). Catalysed by enoyl-[acyl-carrier protein] reductase I: fabI. Alternatively: Octanoyl-[acp] + NADP+ <=> trans-Oct-2-enoyl-[acp] + NADPH + H+ (R04959, EC 1.3.1.10). Catalysed by enoyl-[acyl-carrier protein] reductase I: fabI.
13) Octanoyl-[acp] + Malonyl-[acyl-carrier protein] <=> 3-Oxodecanoyl-[acp]. Octanoyl-[acp] + Malonyl-[acyl-carrier protein] <=> 3-Oxodecanoyl-[acp] + CO2 + Acyl-carrier protein (R04960, EC 2.3.1.179, 2.3.1.41). Catalysed by 3-oxoacyl-[acyl-carrier-protein] synthase I: RCFBP_21057; 3-oxoacyl-[acyl-carrier-protein] synthase II: fabF.
14) 3-Oxodecanoyl-[acp] <=> (3R)-3-Hydroxydecanoyl-[acyl-carrier protein]. (3R)-3-Hydroxydecanoyl-[acyl-carrier protein] + NADP+ <=> 3-Oxodecanoyl-[acp] + NADPH (R04534, EC 1.1.1.100). Catalysed by 3-oxoacyl-[acyl-carrier protein] reductase: RCFBP_11080, fabG.
15) (3R)-3-Hydroxydecanoyl-[acyl-carrier protein] <=> trans-Dec-2-enoyl-[acp]. (3R)-3-Hydroxydecanoyl-[acyl-carrier protein] <=> trans-Dec-2-enoyl-[acp] + H2O (R04535, EC 4.2.1.59). Catalysed by 3-hydroxyacyl-[acyl-carrier-protein] dehydratase: fabZ.
16) trans-Dec-2-enoyl-[acp] <=> Decanoyl-[acp]. Decanoyl-[acp] + NAD+ <=> trans-Dec-2-enoyl-[acp] + NADH + H+ (R04961, EC 1.3.1.9). Catalysed by enoyl-[acyl-carrier protein] reductase I: fabI. Alternatively: Decanoyl-[acp] + NADP+ <=> trans-Dec-2-enoyl-[acp] + NADPH + H+ (R04962, EC 1.3.1.10). Catalysed by enoyl-[acyl-carrier protein] reductase I: fabI.
17) Decanoyl-[acp] + Malonyl-[acyl-carrier protein] <=> 3-Oxododecanoyl-[acp]. Decanoyl-[acp] + Malonyl-[acyl-carrier protein] <=> 3-Oxododecanoyl-[acp] + CO2 + Acyl-carrier protein (R04963, EC 2.3.1.179, 2.3.1.41). Catalysed by 3-oxoacyl-[acyl-carrier-protein] synthase I: RCFBP_21057; 3-oxoacyl-[acyl-carrier-protein] synthase II: fabF.
18) 3-Oxododecanoyl-[acp] <=> (3R)-3-Hydroxydodecanoyl-[acyl-carrier protein]. (3R)-3-Hydroxydodecanoyl-[acyl-carrier protein] + NADP+ <=> 3-Oxododecanoyl-[acp] + NADPH + H+ (R04964, EC 1.1.1.100). Catalysed by 3-oxoacyl-[acyl-carrier protein] reductase: RCFBP_11080, fabG.
19) (3R)-3-Hydroxydodecanoyl-[acyl-carrier protein] <=> trans-Dodec-2-enoyl-[acp]. (3R)-3-Hydroxydodecanoyl-[acyl-carrier protein] <=> trans-Dodec-2-enoyl-[acp] + H2O (R04965, EC 4.2.1.59). Catalysed by 3-hydroxyacyl-[acyl-carrier-protein] dehydratase: fabZ.
20) trans-Dodec-2-enoyl-[acp] <=> Dodecanoyl-[acyl-carrier protein]. Dodecanoyl-[acyl-carrier protein] + NAD+ <=> trans-Dodec-2-enoyl-[acp] + NADH + H+ (R04724, EC 1.3.1.9). Catalysed by enoyl-[acyl-carrier protein] reductase I: fabI. Alternatively: Dodecanoyl-[acyl-carrier protein] + NADP+ <=> trans-Dodec-2-enoyl-[acp] + NADPH + H+ (R04725, EC 1.3.1.10). Catalysed by enoyl-[acyl-carrier protein] reductase I: fabI.
21) Dodecanoyl-[acyl-carrier protein] + Malonyl-[acyl-carrier protein] <=> 3-Oxotetradecanoyl-[acp]. Dodecanoyl-[acyl-carrier protein] + Malonyl-[acyl-carrier protein] <=> 3-Oxotetradecanoyl-[acp] + CO2 + Acyl-carrier protein (R04726, EC 2.3.1.179, 2.3.1.41). Catalysed by 3-oxoacyl-[acyl-carrier-protein] synthase I: RCFBP_21057; 3-oxoacyl-[acyl-carrier-protein] synthase II: fabF.
22) 3-Oxotetradecanoyl-[acp] <=> (3R)-3-Hydroxytetradecanoyl-[acyl-carrier protein]. (3R)-3-Hydroxytetradecanoyl-[acyl-carrier protein] + NADP+ <=> 3-Oxotetradecanoyl-[acp] + NADPH + H+ (R04566, EC 1.1.1.100). Catalysed by 3-oxoacyl-[acyl-carrier protein] reductase: RCFBP_11080, fabG.
23) (3R)-3-Hydroxytetradecanoyl-[acyl-carrier protein] <=> trans-Tetradec-2-enoyl-[acp]. (3R)-3-Hydroxytetradecanoyl-[acyl-carrier protein] <=> trans-Tetradec-2-enoyl-[acp] + H2O (R04568, EC 4.2.1.59). Catalysed by 3-hydroxyacyl-[acyl-carrier-protein] dehydratase: fabZ.
24) trans-Tetradec-2-enoyl-[acp] <=> Tetradecanoyl-[acp]. Tetradecanoyl-[acp] + NAD+ <=> trans-Tetradec-2-enoyl-[acp] + NADH + H+ (R04966, EC 1.3.1.9). Catalysed by enoyl-[acyl-carrier protein] reductase I: fabI. Alternatively: Tetradecanoyl-[acp] + NADP+ <=> trans-Tetradec-2-enoyl-[acp] + NADPH + H+ (R04967, EC 1.3.1.10). Catalysed by enoyl-[acyl-carrier protein] reductase I: fabI.
25) Tetradecanoyl-[acp] + Malonyl-[acyl-carrier protein] <=> 3-Oxohexadecanoyl-[acp]. Tetradecanoyl-[acp] + Malonyl-[acyl-carrier protein] <=> 3-Oxohexadecanoyl-[acp] + CO2 + Acyl-carrier protein (R04968, EC 2.3.1.179, 2.3.1.41). Catalysed by 3-oxoacyl-[acyl-carrier-protein] synthase I: RCFBP_21057; 3-oxoacyl-[acyl-carrier-protein] synthase II: fabF.
26) 3-Oxohexadecanoyl-[acp] <=> (3R)-3-Hydroxypalmitoyl-[acyl-carrier protein]. (3R)-3-Hydroxypalmitoyl-[acyl-carrier protein] + NADP+ <=> 3-Oxohexadecanoyl-[acp] + NADPH + H+ (R04543, EC 1.1.1.100). Catalysed by 3-oxoacyl-[acyl-carrier protein] reductase: RCFBP_11080, fabG.
27) (3R)-3-Hydroxypalmitoyl-[acyl-carrier protein] <=> trans-Hexadec-2-enoyl-[acp]. (3R)-3-Hydroxypalmitoyl-[acyl-carrier protein] <=> trans-Hexadec-2-enoyl-[acp] + H2O (R04544, EC 4.2.1.59). Catalysed by 3-hydroxyacyl-[acyl-carrier-protein] dehydratase: fabZ.
28) trans-Hexadec-2-enoyl-[acp] <=> Hexadecanoyl-[acp]. Hexadecanoyl-[acp] + NAD+ <=> trans-Hexadec-2-enoyl-[acp] + NADH + H+ (R04969, EC 1.3.1.9). Catalysed by enoyl-[acyl-carrier protein] reductase I: fabI. Alternatively: Hexadecanoyl-[acp] + NADP+ <=> trans-Hexadec-2-enoyl-[acp] + NADPH + H+ (R04970, EC 1.3.1.10). Catalysed by enoyl-[acyl-carrier protein] reductase I: fabI.

beta-Oxidation (module M00087, complete in this genome)
1) Palmitoyl-CoA <=> trans-Hexadec-2-enoyl-CoA. Palmitoyl-CoA + FAD <=> trans-Hexadec-2-enoyl-CoA + FADH2 (R01279, EC 1.3.8.7, 1.3.99.-). Catalysed by acyl-CoA dehydrogenase: RCFBP_11365; acyl-CoA dehydrogenase: fadE (RCFBP_20939).
2) trans-Hexadec-2-enoyl-CoA <=> (S)-3-Hydroxyhexadecanoyl-CoA. (S)-3-Hydroxyhexadecanoyl-CoA <=> trans-Hexadec-2-enoyl-CoA + H2O (R04738, EC 4.2.1.17). Catalysed by enoyl-CoA hydratase: paaF (RCFBP_10586).
3) (S)-3-Hydroxyhexadecanoyl-CoA <=> 3-Oxopalmitoyl-CoA. (S)-3-Hydroxyhexadecanoyl-CoA + NAD+ <=> 3-Oxopalmitoyl-CoA + NADH + H+ (R04737, EC 1.1.1.35). Catalysed by 3-hydroxyacyl-CoA dehydrogenase: fadB (RCFBP_11768), RCFBP_21010.
4) 3-Oxopalmitoyl-CoA <=> Tetradecanoyl-CoA + Acetyl-CoA. Tetradecanoyl-CoA + Acetyl-CoA <=> CoA + 3-Oxopalmitoyl-CoA (R03991, EC 2.3.1.16). Catalysed by acetyl-CoA acyltransferase: fadA (RCFBP_21009).
5) Tetradecanoyl-CoA <=> trans-Tetradec-2-enoyl-CoA. Tetradecanoyl-CoA + FAD <=> trans-Tetradec-2-enoyl-CoA + FADH2 (R03990, EC 1.3.8.7, 1.3.99.-). Catalysed by acyl-CoA dehydrogenase: RCFBP_11365; acyl-CoA dehydrogenase: fadE.
6) trans-Tetradec-2-enoyl-CoA <=> (S)-3-Hydroxytetradecanoyl-CoA. (S)-3-Hydroxytetradecanoyl-CoA <=> trans-Tetradec-2-enoyl-CoA + H2O (R04740, EC 4.2.1.17). Catalysed by enoyl-CoA hydratase: paaF.
7) (S)-3-Hydroxytetradecanoyl-CoA <=> 3-Oxotetradecanoyl-CoA. (S)-3-Hydroxytetradecanoyl-CoA + NAD+ <=> 3-Oxotetradecanoyl-CoA + NADH (R04739, EC 1.1.1.35). Catalysed by 3-hydroxyacyl-CoA dehydrogenase: fadB, RCFBP_21010.
8) 3-Oxotetradecanoyl-CoA <=> Lauroyl-CoA + Acetyl-CoA. Lauroyl-CoA + Acetyl-CoA <=> CoA + 3-Oxotetradecanoyl-CoA (R03858, EC 2.3.1.16). Catalysed by acetyl-CoA acyltransferase: fadA.
9) Lauroyl-CoA <=> 2-trans-Dodecenoyl-CoA. Lauroyl-CoA + FAD <=> 2-trans-Dodecenoyl-CoA + FADH2 (R03857, EC 1.3.8.7, 1.3.99.-). Catalysed by acyl-CoA dehydrogenase: RCFBP_11365; acyl-CoA dehydrogenase: fadE.
10) 2-trans-Dodecenoyl-CoA <=> (S)-3-Hydroxydodecanoyl-CoA. (S)-3-Hydroxydodecanoyl-CoA <=> 2-trans-Dodecenoyl-CoA + H2O (R04170, EC 4.2.1.17). Catalysed by enoyl-CoA hydratase: paaF.
11) (S)-3-Hydroxydodecanoyl-CoA <=> 3-Oxododecanoyl-CoA. (S)-3-Hydroxydodecanoyl-CoA + NAD+ <=> 3-Oxododecanoyl-CoA + NADH + H+ (R04741, EC 1.1.1.35). Catalysed by 3-hydroxyacyl-CoA dehydrogenase: fadB, RCFBP_21010.
12) 3-Oxododecanoyl-CoA <=> Decanoyl-CoA + Acetyl-CoA. Decanoyl-CoA + Acetyl-CoA <=> CoA + 3-Oxododecanoyl-CoA (R04742, EC 2.3.1.16). Catalysed by acetyl-CoA acyltransferase: fadA.
13) Decanoyl-CoA <=> trans-Dec-2-enoyl-CoA. Decanoyl-CoA + FAD <=> trans-Dec-2-enoyl-CoA + FADH2 (R04754, EC 1.3.8.7, 1.3.99.-). Catalysed by acyl-CoA dehydrogenase: RCFBP_11365; acyl-CoA dehydrogenase: fadE.
14) trans-Dec-2-enoyl-CoA <=> (S)-Hydroxydecanoyl-CoA. (S)-Hydroxydecanoyl-CoA <=> trans-Dec-2-enoyl-CoA + H2O (R04744, EC 4.2.1.17). Catalysed by enoyl-CoA hydratase: paaF.
15) (S)-Hydroxydecanoyl-CoA <=> 3-Oxodecanoyl-CoA. (S)-Hydroxydecanoyl-CoA + NAD+ <=> 3-Oxodecanoyl-CoA + NADH + H+ (R04743, EC 1.1.1.35). Catalysed by 3-hydroxyacyl-CoA dehydrogenase: fadB, RCFBP_21010.
16) 3-Oxodecanoyl-CoA <=> Octanoyl-CoA + Acetyl-CoA. Octanoyl-CoA + Acetyl-CoA <=> CoA + 3-Oxodecanoyl-CoA (R03778, EC 2.3.1.16). Catalysed by acetyl-CoA acyltransferase: fadA.
17) Octanoyl-CoA <=> trans-Oct-2-enoyl-CoA. Octanoyl-CoA + FAD <=> trans-Oct-2-enoyl-CoA + FADH2 (R03777, EC 1.3.8.7, 1.3.99.-). Catalysed by acyl-CoA dehydrogenase: RCFBP_11365; acyl-CoA dehydrogenase: fadE.
18) trans-Oct-2-enoyl-CoA <=> (S)-3-Hydroxyoctanoyl-CoA. (S)-3-Hydroxyoctanoyl-CoA <=> trans-Oct-2-enoyl-CoA + H2O (R04746, EC 4.2.1.17). Catalysed by enoyl-CoA hydratase: paaF.
19) (S)-3-Hydroxyoctanoyl-CoA <=> 3-Oxooctanoyl-CoA. (S)-3-Hydroxyoctanoyl-CoA + NAD+ <=> 3-Oxooctanoyl-CoA + NADH + H+ (R04745, EC 1.1.1.35). Catalysed by 3-hydroxyacyl-CoA dehydrogenase: fadB, RCFBP_21010.
20) 3-Oxooctanoyl-CoA <=> Hexanoyl-CoA + Acetyl-CoA. Hexanoyl-CoA + Acetyl-CoA <=> CoA + 3-Oxooctanoyl-CoA (R04747, EC 2.3.1.16). Catalysed by acetyl-CoA acyltransferase: fadA.
21) Hexanoyl-CoA <=> trans-Hex-2-enoyl-CoA. Hexanoyl-CoA + FAD <=> trans-Hex-2-enoyl-CoA + FADH2 (R04751, EC 1.3.8.1, 1.3.8.7, 1.3.99.-). Catalysed by butyryl-CoA dehydrogenase: RCFBP_21219; acyl-CoA dehydrogenase: RCFBP_11365; acyl-CoA dehydrogenase: fadE.
22) trans-Hex-2-enoyl-CoA <=> (S)-Hydroxyhexanoyl-CoA. (S)-Hydroxyhexanoyl-CoA <=> trans-Hex-2-enoyl-CoA + H2O (R04749, EC 4.2.1.17). Catalysed by enoyl-CoA hydratase: paaF.
23) (S)-Hydroxyhexanoyl-CoA <=> 3-Oxohexanoyl-CoA. (S)-Hydroxyhexanoyl-CoA + NAD+ <=> 3-Oxohexanoyl-CoA + NADH + H+ (R04748, EC 1.1.1.35). Catalysed by 3-hydroxyacyl-CoA dehydrogenase: fadB, RCFBP_21010.
24) 3-Oxohexanoyl-CoA <=> Butanoyl-CoA + Acetyl-CoA. Acetyl-CoA + Butanoyl-CoA <=> CoA + 3-Oxohexanoyl-CoA (R01177, EC 2.3.1.16, 2.3.1.9). Catalysed by acetyl-CoA C-acetyltransferase: phaA (RCFBP_11640), phaA (RCFBP_11645), RCFBP_11770, RCFBP_21217; acetyl-CoA acyltransferase: fadA.
25) Butanoyl-CoA <=> Crotonoyl-CoA. Butanoyl-CoA + FAD <=> FADH2 + Crotonoyl-CoA (R01175, EC 1.3.8.1, 1.3.8.7, 1.3.99.-). Catalysed by butyryl-CoA dehydrogenase: RCFBP_21219; acyl-CoA dehydrogenase: RCFBP_11365; acyl-CoA dehydrogenase: fadE.
26) Crotonoyl-CoA <=> (S)-3-Hydroxybutanoyl-CoA. (S)-3-Hydroxybutanoyl-CoA <=> Crotonoyl-CoA + H2O (R03026, EC 4.2.1.17). Catalysed by enoyl-CoA hydratase: paaF.
27) (S)-3-Hydroxybutanoyl-CoA <=> Acetoacetyl-CoA. (S)-3-Hydroxybutanoyl-CoA + NAD+ <=> Acetoacetyl-CoA + NADH + H+ (R01975, EC 1.1.1.35). Catalysed by 3-hydroxyacyl-CoA dehydrogenase: fadB, RCFBP_21010.
28) Acetoacetyl-CoA <=> Acetyl-CoA. 2 Acetyl-CoA <=> CoA + Acetoacetyl-CoA (R00238, EC 2.3.1.16, 2.3.1.9). Catalysed by acetyl-CoA C-acetyltransferase: phaA, RCFBP_11770, RCFBP_21217; acetyl-CoA acyltransferase: fadA.

Tetrahydrofolate biosynthesis, GTP => THF (module M00126, complete in this genome)
1) GTP <=> Formamidopyrimidine nucleoside triphosphate. GTP + H2O <=> Formamidopyrimidine nucleoside triphosphate (R00428, EC 3.5.4.16). Catalysed by GTP cyclohydrolase IB: RCFBP_11174.
2) Formamidopyrimidine nucleoside triphosphate <=> 2,5-Diaminopyrimidine nucleoside triphosphate. Formamidopyrimidine nucleoside triphosphate + H2O <=> 2,5-Diaminopyrimidine nucleoside triphosphate + Formate (R05046, EC 3.5.4.16). Catalysed by GTP cyclohydrolase IB: RCFBP_11174.
3) 2,5-Diaminopyrimidine nucleoside triphosphate <=> 2,5-Diamino-6-(5'-triphosphoryl-3',4'-trihydroxy-2'-oxopentyl)-amino-4-oxopyrimidine (R05048, EC 3.5.4.16). Catalysed by GTP cyclohydrolase IB: RCFBP_11174.
4) 2,5-Diamino-6-(5'-triphosphoryl-3',4'-trihydroxy-2'-oxopentyl)-amino-4-oxopyrimidine <=> 7,8-Dihydroneopterin 3'-triphosphate. 7,8-Dihydroneopterin 3'-triphosphate + H2O <=> 2,5-Diamino-6-(5'-triphosphoryl-3',4'-trihydroxy-2'-oxopentyl)-amino-4-oxopyrimidine (R04639, EC 3.5.4.16). Catalysed by GTP cyclohydrolase IB: RCFBP_11174.
5) 7,8-Dihydroneopterin 3'-triphosphate <=> Dihydroneopterin phosphate. 7,8-Dihydroneopterin 3'-triphosphate + H2O <=> Dihydroneopterin phosphate + Diphosphate (R04638, EC 3.6.1.67). Catalysed by dihydroneopterin triphosphate diphosphatase: nudB (RCFBP_21016).
6) Dihydroneopterin phosphate <=> 7,8-Dihydroneopterin. Reaction R04621. No gene is listed for this step.
  Alternative to steps 5-6: 7,8-Dihydroneopterin 3'-triphosphate <=> 7,8-Dihydroneopterin. 7,8-Dihydroneopterin 3'-triphosphate + 3 H2O <=> 7,8-Dihydroneopterin + 3 Orthophosphate (R04620, EC 3.1.3.1). Catalysed by alkaline phosphatase: RCFBP_21348, RCFBP_21349.
7) 7,8-Dihydroneopterin <=> 6-(Hydroxymethyl)-7,8-dihydropterin. 7,8-Dihydroneopterin <=> Glycolaldehyde + 6-(Hydroxymethyl)-7,8-dihydropterin (R03504, EC 4.1.2.25). Catalysed by 7,8-dihydroneopterin aldolase/epimerase/oxygenase: RCFBP_21299.
8) 6-(Hydroxymethyl)-7,8-dihydropterin <=> 6-Hydroxymethyl-7,8-dihydropterin diphosphate. ATP + 6-(Hydroxymethyl)-7,8-dihydropterin <=> AMP + 6-Hydroxymethyl-7,8-dihydropterin diphosphate (R03503, EC 2.7.6.3). Catalysed by 2-amino-4-hydroxy-6-hydroxymethyldihydropteridine diphosphokinase: folK (RCFBP_10819).
9) From the product of step 7: 6-(Hydroxymethyl)-7,8-dihydropterin <=> Dihydropteroate. 6-(Hydroxymethyl)-7,8-dihydropterin + 4-Aminobenzoate <=> Dihydropteroate + H2O (R03066, EC 2.5.1.15). Catalysed by dihydropteroate synthase: folP (RCFBP_11506).
10) From the product of step 8: 6-Hydroxymethyl-7,8-dihydropterin diphosphate <=> Dihydropteroate. 6-Hydroxymethyl-7,8-dihydropterin diphosphate + 4-Aminobenzoate <=> Diphosphate + Dihydropteroate (R03067, EC 2.5.1.15). Catalysed by dihydropteroate synthase: folP.
11) Dihydropteroate <=> Dihydrofolate. ATP + Dihydropteroate + L-Glutamate <=> ADP + Orthophosphate + Dihydrofolate (R02237, EC 6.3.2.12, 6.3.2.17). Catalysed by dihydrofolate synthase / folylpolyglutamate synthase: folC (RCFBP_11407).
12) Dihydrofolate <=> Tetrahydrofolate. Tetrahydrofolate + NAD+ <=> Dihydrofolate + NADH + H+ (R00936, EC 1.5.1.3). Catalysed by dihydrofolate reductase: folA (RCFBP_20522). Alternatively: Tetrahydrofolate + NADP+ <=> Dihydrofolate + NADPH + H+ (R00939, EC 1.5.1.3). Catalysed by dihydrofolate reductase: folA.

Valine/isoleucine biosynthesis, pyruvate => valine / 2-oxobutanoate => isoleucine (module M00019, complete in this genome)
1) Pyruvate <=> (S)-2-Acetolactate. (S)-2-Acetolactate + CO2 <=> 2 Pyruvate (R00226, EC 2.2.1.6). Catalysed by acetolactate synthase I/II/III large subunit: ilvI (RCFBP_11312), ilvG (RCFBP_20077); acetolactate synthase I/III small subunit: ilvH (RCFBP_11313).
2) (S)-2-Acetolactate <=> 3-Hydroxy-3-methyl-2-oxobutanoic acid (R05071, EC 1.1.1.86). Catalysed by ketol-acid reductoisomerase: ilvC (RCFBP_11314).
3) 3-Hydroxy-3-methyl-2-oxobutanoic acid => (R)-2,3-Dihydroxy-3-methylbutanoate. (R)-2,3-Dihydroxy-3-methylbutanoate + NADP+ <=> 3-Hydroxy-3-methyl-2-oxobutanoic acid + NADPH + H+ (R04440, EC 1.1.1.86). Catalysed by ketol-acid reductoisomerase: ilvC.
  Alternative to steps 2-3: (S)-2-Acetolactate => (R)-2,3-Dihydroxy-3-methylbutanoate. (R)-2,3-Dihydroxy-3-methylbutanoate + NADP+ <=> (S)-2-Acetolactate + NADPH + H+ (R04439, EC 1.1.1.86). Catalysed by ketol-acid reductoisomerase: ilvC.
4) (R)-2,3-Dihydroxy-3-methylbutanoate <=> 3-Methyl-2-oxobutanoic acid. (R)-2,3-Dihydroxy-3-methylbutanoate <=> 3-Methyl-2-oxobutanoic acid + H2O (R04441, EC 4.2.1.9). Catalysed by dihydroxy-acid dehydratase: ilvD (RCFBP_11014).
5) 3-Methyl-2-oxobutanoic acid <=> L-Valine. L-Valine + 2-Oxoglutarate <=> 3-Methyl-2-oxobutanoic acid + L-Glutamate (R01214, EC 2.6.1.42). Catalysed by branched-chain amino acid aminotransferase: ilvE (RCFBP_20907).
6) New starting compound: 2-Oxobutanoate <=> (S)-2-Aceto-2-hydroxybutanoate. Pyruvate + 2-Oxobutanoate <=> (S)-2-Aceto-2-hydroxybutanoate + CO2 (R08648, EC 2.2.1.6). Catalysed by acetolactate synthase I/II/III large subunit: ilvI, ilvG; acetolactate synthase I/III small subunit: ilvH.
7) (S)-2-Aceto-2-hydroxybutanoate <=> (R)-3-Hydroxy-3-methyl-2-oxopentanoate (R05069, EC 1.1.1.86). Catalysed by ketol-acid reductoisomerase: ilvC.
8) (R)-3-Hydroxy-3-methyl-2-oxopentanoate => (R)-2,3-Dihydroxy-3-methylpentanoate. (R)-2,3-Dihydroxy-3-methylpentanoate + NADP+ <=> (R)-3-Hydroxy-3-methyl-2-oxopentanoate + NADPH + H+ (R05068, EC 1.1.1.86). Catalysed by ketol-acid reductoisomerase: ilvC.
9) (R)-2,3-Dihydroxy-3-methylpentanoate <=> (S)-3-Methyl-2-oxopentanoic acid. (R)-2,3-Dihydroxy-3-methylpentanoate <=> (S)-3-Methyl-2-oxopentanoic acid + H2O (R05070, EC 4.2.1.9). Catalysed by dihydroxy-acid dehydratase: ilvD.
10) (S)-3-Methyl-2-oxopentanoic acid <=> L-Isoleucine. L-Isoleucine + 2-Oxoglutarate <=> (S)-3-Methyl-2-oxopentanoic acid + L-Glutamate (R02199, EC 2.6.1.42). Catalysed by branched-chain amino acid aminotransferase: ilvE.

De novo purine biosynthesis, PRPP + glutamine => IMP (module M00048, complete in this genome)
1) 5-Phospho-alpha-D-ribose 1-diphosphate + L-Glutamine <=> 5-Phosphoribosylamine. 5-Phosphoribosylamine + Diphosphate + L-Glutamate <=> L-Glutamine + 5-Phospho-alpha-D-ribose 1-diphosphate + H2O (R01072, EC 2.4.2.14). Catalysed by amidophosphoribosyltransferase: purF (RCFBP_11410).
2) 5-Phosphoribosylamine <=> 5'-Phosphoribosylglycinamide. ATP + 5-Phosphoribosylamine + Glycine <=> ADP + Orthophosphate + 5'-Phosphoribosylglycinamide (R04144, EC 6.3.4.13). Catalysed by phosphoribosylamine---glycine ligase: purD (RCFBP_11205).
3) 5'-Phosphoribosylglycinamide <=> 5'-Phosphoribosyl-N-formylglycinamide. 10-Formyltetrahydrofolate + 5'-Phosphoribosylglycinamide <=> Tetrahydrofolate + 5'-Phosphoribosyl-N-formylglycinamide (R04325, EC 2.1.2.2). Catalysed by phosphoribosylglycinamide formyltransferase 1: purN (RCFBP_10972).
4) 5'-Phosphoribosyl-N-formylglycinamide <=> 2-(Formamido)-N1-(5'-phosphoribosyl)acetamidine. ATP + 5'-Phosphoribosyl-N-formylglycinamide + L-Glutamine + H2O <=> ADP + Orthophosphate + 2-(Formamido)-N1-(5'-phosphoribosyl)acetamidine + L-Glutamate (R04463, EC 6.3.5.3). Catalysed by phosphoribosylformylglycinamidine synthase: purL (RCFBP_11680).
5) 2-(Formamido)-N1-(5'-phosphoribosyl)acetamidine <=> Aminoimidazole ribotide. ATP + 2-(Formamido)-N1-(5'-phosphoribosyl)acetamidine <=> ADP + Orthophosphate + Aminoimidazole ribotide (R04208, EC 6.3.3.1). Catalysed by phosphoribosylformylglycinamidine cyclo-ligase: purM (RCFBP_10824).
6) Aminoimidazole ribotide <=> 5-Carboxyamino-1-(5-phospho-D-ribosyl)imidazole. ATP + Aminoimidazole ribotide + HCO3- <=> ADP + Orthophosphate + 5-Carboxyamino-1-(5-phospho-D-ribosyl)imidazole (R07404, EC 6.3.4.18). Catalysed by 5-(carboxyamino)imidazole ribonucleotide synthase: purK (RCFBP_20898).
7) 5-Carboxyamino-1-(5-phospho-D-ribosyl)imidazole <=> 1-(5-Phospho-D-ribosyl)-5-amino-4-imidazolecarboxylate (R07405, EC 5.4.99.18). Catalysed by 5-(carboxyamino)imidazole ribonucleotide mutase: purE (RCFBP_20899).
8) 1-(5-Phospho-D-ribosyl)-5-amino-4-imidazolecarboxylate <=> 1-(5'-Phosphoribosyl)-5-amino-4-(N-succinocarboxamide)-imidazole. ATP + 1-(5-Phospho-D-ribosyl)-5-amino-4-imidazolecarboxylate + L-Aspartate <=> ADP + Orthophosphate + 1-(5'-Phosphoribosyl)-5-amino-4-(N-succinocarboxamide)-imidazole (R04591, EC 6.3.2.6). Catalysed by phosphoribosylaminoimidazole-succinocarboxamide synthase: purC (RCFBP_20900).
9) 1-(5'-Phosphoribosyl)-5-amino-4-(N-succinocarboxamide)-imidazole <=> 1-(5'-Phosphoribosyl)-5-amino-4-imidazolecarboxamide. 1-(5'-Phosphoribosyl)-5-amino-4-(N-succinocarboxamide)-imidazole <=> Fumarate + 1-(5'-Phosphoribosyl)-5-amino-4-imidazolecarboxamide (R04559, EC 4.3.2.2). Catalysed by adenylosuccinate lyase: purB (RCFBP_10730).
10) 1-(5'-Phosphoribosyl)-5-amino-4-imidazolecarboxamide <=> 1-(5'-Phosphoribosyl)-5-formamido-4-imidazolecarboxamide. 10-Formyltetrahydrofolate + 1-(5'-Phosphoribosyl)-5-amino-4-imidazolecarboxamide <=> Tetrahydrofolate + 1-(5'-Phosphoribosyl)-5-formamido-4-imidazolecarboxamide (R04560, EC 2.1.2.3). Catalysed by phosphoribosylaminoimidazolecarboxamide formyltransferase / IMP cyclohydrolase: purH (RCFBP_20977).
11) 1-(5'-Phosphoribosyl)-5-formamido-4-imidazolecarboxamide <=> IMP. IMP + H2O <=> 1-(5'-Phosphoribosyl)-5-formamido-4-imidazolecarboxamide (R01127, EC 3.5.4.10). Catalysed by phosphoribosylaminoimidazolecarboxamide formyltransferase / IMP cyclohydrolase: purH.

Heme biosynthesis, plants and bacteria, glutamate => heme (module M00121, complete in this genome)
1) L-Glutamate <=> L-Glutamyl-tRNA(Glu). tRNA(Glu) + L-Glutamate + ATP <=> L-Glutamyl-tRNA(Glu) + Diphosphate + AMP (R05578, EC 6.1.1.17). Catalysed by glutamyl-tRNA synthetase: gltX (RCFBP_20254).
2) L-Glutamyl-tRNA(Glu) <=> (S)-4-Amino-5-oxopentanoate. L-Glutamyl-tRNA(Glu) + NADPH + H+ <=> (S)-4-Amino-5-oxopentanoate + tRNA(Glu) + NADP+ (R04109, EC 1.2.1.70). Catalysed by glutamyl-tRNA reductase: hemA (RCFBP_10556).
3) (S)-4-Amino-5-oxopentanoate <=> 5-Aminolevulinate. 5-Aminolevulinate <=> (S)-4-Amino-5-oxopentanoate (R02272, EC 5.4.3.8). Catalysed by glutamate-1-semialdehyde 2,1-aminomutase: hemL (RCFBP_20750).
4) 5-Aminolevulinate <=> Porphobilinogen. 2 5-Aminolevulinate <=> Porphobilinogen + 2 H2O (R00036, EC 4.2.1.24). Catalysed by porphobilinogen synthase: hemB (RCFBP_10461).
5) Porphobilinogen <=> Hydroxymethylbilane. 4 Porphobilinogen + H2O <=> Hydroxymethylbilane + 4 Ammonia (R00084, EC 2.5.1.61). Catalysed by hydroxymethylbilane synthase: hemC (RCFBP_11074).
6) Hydroxymethylbilane <=> Uroporphyrinogen III. Hydroxymethylbilane <=> Uroporphyrinogen III + H2O (R03165, EC 4.2.1.75). Catalysed by uroporphyrinogen III methyltransferase / synthase: RCFBP_11075.
7) Uroporphyrinogen III <=> Coproporphyrinogen III. Uroporphyrinogen III <=> Coproporphyrinogen III + 4 CO2 (R03197, EC 4.1.1.37). Catalysed by uroporphyrinogen decarboxylase: hemE (RCFBP_10165).
8) Coproporphyrinogen III <=> Protoporphyrinogen IX. Coproporphyrinogen III + Oxygen <=> Protoporphyrinogen IX + 2 CO2 + 2 H2O (R03220, EC 1.3.3.3). Catalysed by coproporphyrinogen III oxidase: hemF (RCFBP_11204). Alternatively: Coproporphyrinogen III + 2 S-Adenosyl-L-methionine <=> Protoporphyrinogen IX + 2 CO2 + 2 L-Methionine + 2 5'-Deoxyadenosine (R06895, EC 1.3.98.3). Catalysed by oxygen-independent coproporphyrinogen III oxidase: hemN (RCFBP_10193).
9) Protoporphyrinogen IX <=> Protoporphyrin. Protoporphyrinogen IX + 3 Acceptor <=> Protoporphyrin + 3 Reduced acceptor (R12605, EC 1.3.99.-). Catalysed by protoporphyrinogen IX oxidase: RCFBP_10710.
10) Protoporphyrin <=> Heme. Protoporphyrin + Fe2+ <=> Heme + 2 H+ (R00310, EC 4.98.1.1). Catalysed by protoporphyrin/coproporphyrin ferrochelatase: hemH (RCFBP_10804).

Lysine biosynthesis, succinyl-DAP pathway, aspartate => lysine (module M00016, complete in this genome)
1) L-Aspartate <=> 4-Phospho-L-aspartate. ATP + L-Aspartate <=> ADP + 4-Phospho-L-aspartate (R00480, EC 2.7.2.4). Catalysed by aspartate kinase: lysC (RCFBP_20262).
2) 4-Phospho-L-aspartate <=> L-Aspartate 4-semialdehyde. L-Aspartate 4-semialdehyde + Orthophosphate + NADP+ <=> 4-Phospho-L-aspartate + NADPH + H+ (R02291, EC 1.2.1.11). Catalysed by aspartate-semialdehyde dehydrogenase: asd (RCFBP_11399).
3) L-Aspartate 4-semialdehyde <=> (2S,4S)-4-Hydroxy-2,3,4,5-tetrahydrodipicolinate. L-Aspartate 4-semialdehyde + Pyruvate <=> (2S,4S)-4-Hydroxy-2,3,4,5-tetrahydrodipicolinate + H2O (R10147, EC 4.3.3.7). Catalysed by 4-hydroxy-tetrahydrodipicolinate synthase: dapA (RCFBP_10753), dapA (RCFBP_10897), dapA (RCFBP_20289), dapA (RCFBP_20751).
4) (2S,4S)-4-Hydroxy-2,3,4,5-tetrahydrodipicolinate <=> 2,3,4,5-Tetrahydrodipicolinate. 2,3,4,5-Tetrahydrodipicolinate + NAD+ + H2O <=> (2S,4S)-4-Hydroxy-2,3,4,5-tetrahydrodipicolinate + NADH + H+ (R04198, EC 1.17.1.8). Catalysed by 4-hydroxy-tetrahydrodipicolinate reductase: dapB (RCFBP_10705). Alternatively: 2,3,4,5-Tetrahydrodipicolinate + NADP+ + H2O <=> (2S,4S)-4-Hydroxy-2,3,4,5-tetrahydrodipicolinate + NADPH + H+ (R04199, EC 1.17.1.8). Catalysed by 4-hydroxy-tetrahydrodipicolinate reductase: dapB.
5) 2,3,4,5-Tetrahydrodipicolinate <=> N-Succinyl-2-L-amino-6-oxoheptanedioate. Succinyl-CoA + 2,3,4,5-Tetrahydrodipicolinate + H2O <=> CoA + N-Succinyl-2-L-amino-6-oxoheptanedioate (R04365, EC 2.3.1.117). Catalysed by 2,3,4,5-tetrahydropyridine-2,6-dicarboxylate N-succinyltransferase: dapD (RCFBP_20041).
6) N-Succinyl-2-L-amino-6-oxoheptanedioate <=> N-Succinyl-LL-2,6-diaminoheptanedioate. N-Succinyl-LL-2,6-diaminoheptanedioate + 2-Oxoglutarate <=> N-Succinyl-2-L-amino-6-oxoheptanedioate + L-Glutamate (R04475, EC 2.6.1.17). Catalysed by acetylornithine/N-succinyldiaminopimelate aminotransferase: argD (RCFBP_10991); N-succinyldiaminopimelate aminotransferase: RCFBP_20040.
7) N-Succinyl-LL-2,6-diaminoheptanedioate <=> LL-2,6-Diaminoheptanedioate. N-Succinyl-LL-2,6-diaminoheptanedioate + H2O <=> Succinate + LL-2,6-Diaminoheptanedioate (R02734, EC 3.5.1.18). Catalysed by succinyl-diaminopimelate desuccinylase: dapE (RCFBP_20044).
8) LL-2,6-Diaminoheptanedioate <=> meso-2,6-Diaminoheptanedioate (R02735, EC 5.1.1.7). Catalysed by diaminopimelate epimerase: dapF (RCFBP_21316).
9) meso-2,6-Diaminoheptanedioate <=> L-Lysine. meso-2,6-Diaminoheptanedioate <=> L-Lysine + CO2 (R00451, EC 4.1.1.20). Catalysed by diaminopimelate decarboxylase: lysA (RCFBP_10471).

Cobalamin biosynthesis, cobyrinate a,c-diamide => cobalamin (module M00122, complete in this genome)
1) Cob(II)yrinate a,c diamide <=> Adenosyl cobyrinate a,c diamide. 2 ATP + 2 Cob(II)yrinate a,c diamide + [Reduced NADPH---hemoprotein reductase] <=> 2 Triphosphate + 2 Adenosyl cobyrinate a,c diamide + [Oxidized NADPH---hemoprotein reductase] (R12184, EC 2.5.1.17). Catalysed by cob(I)alamin adenosyltransferase: RCFBP_10784.
2) Adenosyl cobyrinate a,c diamide <=> Adenosyl cobyrinate hexaamide. Adenosyl cobyrinate a,c diamide + 4 L-Glutamine + 4 ATP + 4 H2O <=> Adenosyl cobyrinate hexaamide + 4 L-Glutamate + 4 Orthophosphate + 4 ADP (R05225, EC 6.3.5.10). Catalysed by adenosylcobyric acid synthase: cobQ (RCFBP_11032).
3) Adenosyl cobyrinate hexaamide <=> Adenosyl cobinamide. ATP + Adenosyl cobyrinate hexaamide + (R)-1-Aminopropan-2-ol <=> ADP + Orthophosphate + Adenosyl cobinamide (R07302, EC 6.3.1.10). Catalysed by cobalamin biosynthesis protein CobC: cobC (RCFBP_11029); adenosylcobinamide-phosphate synthase: cobD (RCFBP_11030), cobD (RCFBP_20530).
4) Adenosyl cobinamide <=> Adenosyl cobinamide phosphate. Adenosyl cobinamide + ATP <=> Adenosyl cobinamide phosphate + ADP (R05221, EC 2.7.1.156). Catalysed by adenosylcobinamide kinase / adenosylcobinamide-phosphate guanylyltransferase: cobU (RCFBP_11031). Alternatively: Adenosyl cobinamide + GTP <=> Adenosyl cobinamide phosphate + GDP (R06558, EC 2.7.1.156). Catalysed by adenosylcobinamide kinase / adenosylcobinamide-phosphate guanylyltransferase: cobU.
